AGORA2 Acinetobacter baumannii AB 1594 8: Glycerophospholipid metabolism (part 1 of 2)
Organism: Acinetobacter baumannii AB 1594 8
182 reactions and 24 genes.

1. 14-methyl-hexa-decanoyl-ACP[acyl-carrier-protein] transferase, EC 2.3.1.180
   14-methyl-hexa-decanoyl-ACP + CoA <-> acyl carrier protein + fa12coa,Anteiso-C17:0 CoA Anteisoheptadecanoyl-CoA  (cytosol)
   Genes: B743_RS0105880 or B743_RS0114405
   MetaNetX MNXR53361

2. 2-methylbutanoyl-CoA[acyl-carrier-protein] transferase, EC 2.3.1.180
   2-methylbutanoyl-CoA(4-) + acyl carrier protein <-> 2-methylbutanoyl-ACP,2-methylbutyryl-ACP + CoA  (cytosol)
   Genes: B743_RS0114405 or B743_RS0105880
   MetaNetX MNXR53357

3. 12-methyl-tetra-decanoyl-ACP[acyl-carrier-protein] transferase, EC 2.3.1.180
   12-methyl-tetra-decanoyl-ACP + CoA <-> acyl carrier protein + fa4coa,Anteiso-C15:0 CoA Anteisopentadecanoyl-CoA  (cytosol)
   Genes: B743_RS0105880 or B743_RS0114405
   MetaNetX MNXR53360

4. 2-methylpropionyl-CoA[acyl-carrier-protein] transferase, EC 2.3.1.180
   acyl carrier protein + isobutyryl-CoA(4-) <-> 2-methylpropionyl-ACP,isobutyryl-ACP + CoA  (cytosol)
   Genes: B743_RS0105880 or B743_RS0114405
   MetaNetX MNXR53359

5. 14-methyl-pentadecanoyl-ACP[acyl-carrier-protein] transferase, EC 2.3.1.180
   14-methyl-pentadecanoyl-ACP + CoA <-> acyl carrier protein + fa6coa,Iso-C16:0 CoA Isohexadecanoyl-CoA  (cytosol)
   Genes: B743_RS0105880 or B743_RS0114405
   MetaNetX MNXR53365

6. 15-methyl-hexa-decanoyl-ACP[acyl-carrier-protein] transferase, EC 2.3.1.180
   15-methyl-hexa-decanoyl-ACP + CoA <-> acyl carrier protein + fa11coa, Iso-C17:0 CoA Isoheptadecanoyl-CoA  (cytosol)
   Genes: B743_RS0114405 or B743_RS0105880
   MetaNetX MNXR53363

7. 13-methyl-tetra-decanoyl-ACP[acyl-carrier-protein] transferase, EC 2.3.1.180
   13-methyl-tetra-decanoyl-ACP + CoA <-> acyl carrier protein + fa3coa,Iso-C15:0 CoA Isopentadecanoyl-CoA  (cytosol)
   Genes: B743_RS0105880 or B743_RS0114405
   MetaNetX MNXR53362

8. 12-methyl-tridecanoyl-ACP[acyl-carrier-protein] transferase, EC 2.3.1.180
   12-methyl-tridecanoyl-ACP + CoA <-> acyl carrier protein + fa1coa,Iso-C14:0 CoA Isotetradecanoyl-CoA  (cytosol)
   Genes: B743_RS0114405 or B743_RS0105880
   MetaNetX MNXR53364

9. 3-methylbutanoyl-CoA[acyl-carrier-protein] transferase, EC 2.3.1.180
   acyl carrier protein + Isovaleryl-CoA <-> 3-methylbutanoyl-ACP,isovaleryl-ACP + CoA  (cytosol)
   Genes: B743_RS0105880 or B743_RS0114405
   MetaNetX MNXR53358

10. hexadecanoyl-ACP[acyl-carrier-protein] transferase, EC 2.3.1.180
   CoA + Palmitoyl-ACP (n-C16:0ACP) <-> acyl carrier protein + Palmitoyl-CoA (n-C16:0CoA)  (cytosol)
   Genes: B743_RS0105880 or B743_RS0114405
   MetaNetX MNXR78083

11. stearyl-ACP[acyl-carrier-protein] transferase, EC 2.3.1.180
   CoA + Octadecanoyl-ACP (n-C18:0ACP) <-> acyl carrier protein + Stearoyl-CoA (n-C18:0CoA)  (cytosol)
   Genes: B743_RS0105880 or B743_RS0114405
   MetaNetX MNXR53368

12. tetradecanoyl-ACP[acyl-carrier-protein] transferase, EC 2.3.1.180
   CoA + Myristoyl-ACP (n-C14:0ACP) <-> acyl carrier protein + Tetradecanoyl-CoA (n-C14:0CoA)  (cytosol)
   Genes: B743_RS0114405 or B743_RS0105880
   MetaNetX MNXR53366

13. myristoyl-1-acylglycerol-3-phosphate O-acyltransferase, EC 2.3.1.51
   1-tetradecanoyl-sn-glycerol 3-phosphate + Tetradecanoyl-CoA (n-C14:0CoA) -> CoA + 1,2-ditetradecanoyl-sn-glycerol 3-phosphate  (cytosol)
   Genes: B743_RS0101470 or B743_RS0102270
   MetaNetX MNXR94333

14. CDP-diacylglycerol synthetase (n-C14:0), EC 2.7.7.41
   CTP + H+ + 1,2-ditetradecanoyl-sn-glycerol 3-phosphate -> CDP-1,2-ditetradecanoylglycerol + Diphosphate  (cytosol)
   Genes: B743_RS0112125
   MetaNetX MNXR82152

15. Phosphatidylglycerol synthase (n-C14:0), EC 2.7.8.5
   CDP-1,2-ditetradecanoylglycerol + Glycerol 3-phosphate -> CMP + H+ + Phosphatidylglycerophosphate (ditetradecanoyl, n-C14:0)  (cytosol)
   Genes: B743_RS0111350
   MetaNetX MNXR69693

16. phosphatidylglycerol phosphate phosphatase (n-C14:0), EC 3.1.3.27
   H2O + Phosphatidylglycerophosphate (ditetradecanoyl, n-C14:0) -> Phosphatidylglycerol (ditetradecanoyl, n-C14:0) + phosphate  (cytosol)
   Genes: B743_RS0101725
   MetaNetX MNXR94243

17. myristoyl-cardiolipin synthase, EC 2.7.8.-
   2 Phosphatidylglycerol (ditetradecanoyl, n-C14:0) <-> cardiolipin (tetratetradecanoyl, n-C14:0) + Glycerol  (cytosol)
   Genes: B743_RS0101475 or B743_RS0118060
   MetaNetX MNXR94338

18. palmitoyl-cardiolipin synthase, EC 2.7.8.-
   2 Phosphatidylglycerol (dihexadecanoyl, n-C16:0) <-> cardiolipin (tetrahexadecanoyl, n-C16:0) + Glycerol  (cytosol)
   Genes: B743_RS0101475 or B743_RS0118060
   MetaNetX MNXR80553

19. stearoyl-cardiolipin synthase, EC 2.7.8.-
   2 Phosphatidylglycerol (dioctadecanoyl, n-C18:0) <-> cardiolipin (tetraoctadecanoyl, n-C18:0) + Glycerol  (cytosol)
   Genes: B743_RS0101475 or B743_RS0118060
   MetaNetX MNXR80555

20. anteisopentadecanoyl-cardiolipin synthase, EC 2.7.8.-
   2 Phosphatidylglycerol (12-methyl-tetradecanoyl, anteiso-C15) <-> cardiolipin (12-methyl-tetradecanoyl, anteiso-C15) + Glycerol  (cytosol)
   Genes: B743_RS0118060 or B743_RS0101475
   MetaNetX MNXR80560

21. anteisoheptadecanoyl-cardiolipin synthase, EC 2.7.8.-
   2 Phosphatidylglycerol (14-methyl-hexadecanoyl, anteiso-C17) <-> cardiolipin (14-methyl-hexadecanoyl, anteiso-C17) + Glycerol  (cytosol)
   Genes: B743_RS0101475 or B743_RS0118060
   MetaNetX MNXR80557

22. isotetradecanoyl-cardiolipin synthase, EC 2.7.8.-
   2 Phosphatidylglycerol (12-methyltridecanoyl, iso-C14) <-> cardiolipin (12-methyl-tridecanoyl, iso-C14) + Glycerol  (cytosol)
   Genes: B743_RS0101475 or B743_RS0118060
   MetaNetX MNXR80558

23. isopentadecanoyl-cardiolipin synthase, EC 2.7.8.-
   2 Phosphatidylglycerol (13-methyltetradecanoyl, iso-C15) <-> cardiolipin (13-methyl-tetradecanoyl, iso-C15) + Glycerol  (cytosol)
   Genes: B743_RS0101475 or B743_RS0118060
   MetaNetX MNXR80559

24. isohexadecanoyl-cardiolipin synthase, EC 2.7.8.-
   2 Phosphatidylglycerol (14-methylpentadecanoyl, iso-C16) <-> cardiolipin (14-methyl-pentadecanoyl, iso-C16) + Glycerol  (cytosol)
   Genes: B743_RS0101475 or B743_RS0118060
   MetaNetX MNXR80561

25. isoheptadecanoyl-cardiolipin synthase, EC 2.7.8.-
   2 Phosphatidylglycerol (15-methyl-hexadecanoyl, iso-C17) <-> cardiolipin (15-methyl-hexadecanoyl, iso-C17) + Glycerol  (cytosol)
   Genes: B743_RS0101475 or B743_RS0118060
   MetaNetX MNXR80556

26. Glycerol Kinase, EC 2.7.1.30
   ATP + Glycerol -> ADP + Glycerol 3-phosphate + H+  (cytosol)
   Genes: B743_RS0114915
   Rhea 21647; KEGG R00847; MetaNetX MNXR100348

27. glycerol-3-phosphate acyltransferase (C12:0), EC 2.3.1.15
   Dodecanoyl-ACP (n-C12:0ACP) + Glycerol 3-phosphate -> 1-acyl-sn-glycerol 3-phosphate(2-) + acyl carrier protein  (cytosol)
   Genes: B743_RS0106450
   MetaNetX MNXR55513

28. 1-tetradecanoyl-sn-glycerol 3-phosphate O-acyltransferase (n-C12:0), EC 2.3.1.51
   1-acyl-sn-glycerol 3-phosphate(2-) + Dodecanoyl-ACP (n-C12:0ACP) -> acyl carrier protein + 1,2-didodecanoyl-sn-glycerol 3-phosphate  (cytosol)
   Genes: B743_RS0102270 or B743_RS0101470
   MetaNetX MNXR68311

29. CDP-diacylglycerol synthetase (n-C12:0), EC 2.7.7.41
   CTP + H+ + 1,2-didodecanoyl-sn-glycerol 3-phosphate -> CDP-1,2-didodecanoylglycerol + Diphosphate  (cytosol)
   Genes: B743_RS0112125
   MetaNetX MNXR68647

30. Phosphatidylglycerol synthase (n-C12:0), EC 2.7.8.5
   CDP-1,2-didodecanoylglycerol + Glycerol 3-phosphate -> CMP + H+ + Phosphatidylglycerophosphate (didodecanoyl, n-C12:0)  (cytosol)
   Genes: B743_RS0111350
   MetaNetX MNXR69692

31. phosphatidylglycerol phosphate phosphatase (n-C14:0), EC 3.1.3.27
   H2O + Phosphatidylglycerophosphate (didodecanoyl, n-C12:0) -> Phosphatidylglycerol (didodecanoyl, n-C12:0) + phosphate  (cytosol)
   Genes: B743_RS0101725
   MetaNetX MNXR69680

32. Phosphatidylserine syntase (n-C12:0), EC 2.7.8.8
   CDP-1,2-didodecanoylglycerol + L-serine -> CMP + H+ + phosphatidylserine (didodecanoyl, n-C12:0)  (cytosol)
   Genes: B743_RS0108175
   MetaNetX MNXR69812

33. Phosphatidylserine decarboxylase (n-C12:0), EC 4.1.1.65
   H+ + phosphatidylserine (didodecanoyl, n-C12:0) -> CO2 + phosphatidylethanolamine (didodecanoyl, n-C12:0)  (cytosol)
   Genes: B743_RS0101785
   MetaNetX MNXR84034

34. Lysophospholipase L1 (2-acylglycerophosphotidate, n-C12:0), EC 3.1.1.5
   1-acyl-sn-glycerol 3-phosphate(2-) + H2O -> laurate + Glycerol 3-phosphate + H+  (cytosol)
   Genes: B743_RS0103940 or B743_RS0102970 or B743_RS0103400 or B743_RS0108490
   MetaNetX MNXR3269

35. glycerol-3-phosphate acyltransferase (C14:0), EC 2.3.1.15
   Glycerol 3-phosphate + Myristoyl-ACP (n-C14:0ACP) -> 1-tetradecanoyl-sn-glycerol 3-phosphate + acyl carrier protein  (cytosol)
   Genes: B743_RS0106450
   MetaNetX MNXR69065

36. 1-tetradecanoyl-sn-glycerol 3-phosphate O-acyltransferase (n-C14:0), EC 2.3.1.51
   1-tetradecanoyl-sn-glycerol 3-phosphate + Myristoyl-ACP (n-C14:0ACP) -> acyl carrier protein + 1,2-ditetradecanoyl-sn-glycerol 3-phosphate  (cytosol)
   Genes: B743_RS0102270 or B743_RS0101470
   MetaNetX MNXR81582

37. Lysophospholipase L1 (2-acylglycerophosphotidate, n-C14:0), EC 3.1.1.5
   1-tetradecanoyl-sn-glycerol 3-phosphate + H2O -> Glycerol 3-phosphate + H+ + tetradecanoate (n-C14:0)  (cytosol)
   Genes: B743_RS0103400 or B743_RS0102970 or B743_RS0103940 or B743_RS0108490
   MetaNetX MNXR3270

38. glycerol-3-phosphate acyltransferase (C14:1), EC 2.3.1.15
   Glycerol 3-phosphate + cis-tetradec-7-enoyl-[acyl-carrier protein] (n-C14:1) -> 1-tetradec-7-enoyl-sn-glycerol 3-phosphate + acyl carrier protein  (cytosol)
   Genes: B743_RS0106450
   MetaNetX MNXR69066

39. 1-tetradec-7-enoyl-sn-glycerol 3-phosphate O-acyltransferase (n-C14:1), EC 2.3.1.51
   1-tetradec-7-enoyl-sn-glycerol 3-phosphate + cis-tetradec-7-enoyl-[acyl-carrier protein] (n-C14:1) -> acyl carrier protein + 1,2-ditetradec-7-enoyl-sn-glycerol 3-phosphate  (cytosol)
   Genes: B743_RS0102270 or B743_RS0101470
   MetaNetX MNXR68313

40. CDP-diacylglycerol synthetase (n-C14:1), EC 2.7.7.41
   CTP + H+ + 1,2-ditetradec-7-enoyl-sn-glycerol 3-phosphate -> CDP-1,2-ditetradec-7-enoylglycerol + Diphosphate  (cytosol)
   Genes: B743_RS0112125
   MetaNetX MNXR68649

41. Phosphatidylglycerol synthase (n-C14:1), EC 2.7.8.5
   CDP-1,2-ditetradec-7-enoylglycerol + Glycerol 3-phosphate -> CMP + H+ + Phosphatidylglycerophosphate (ditetradec-7-enoyl, n-C14:1)  (cytosol)
   Genes: B743_RS0111350
   MetaNetX MNXR69694

42. phosphatidylglycerol phosphate phosphatase (n-C14:1), EC 3.1.3.27
   H2O + Phosphatidylglycerophosphate (ditetradec-7-enoyl, n-C14:1) -> Phosphatidylglycerol (ditetradec-7-enoyl, n-C14:1) + phosphate  (cytosol)
   Genes: B743_RS0101725
   MetaNetX MNXR94244

43. Phosphatidylserine syntase (n-C14:1), EC 2.7.8.8
   CDP-1,2-ditetradec-7-enoylglycerol + L-serine -> CMP + H+ + phosphatidylserine (ditetradec-7-enoyl, n-C14:1)  (cytosol)
   Genes: B743_RS0108175
   MetaNetX MNXR69814

44. Phosphatidylserine decarboxylase (n-C14:1), EC 4.1.1.65
   H+ + phosphatidylserine (ditetradec-7-enoyl, n-C14:1) -> CO2 + phosphatidylethanolamine (ditetradec-7-enoyl, n-C14:1)  (cytosol)
   Genes: B743_RS0101785
   MetaNetX MNXR94266

45. Lysophospholipase L1 (2-acylglycerophosphotidate, n-C14:1), EC 3.1.1.5
   1-tetradec-7-enoyl-sn-glycerol 3-phosphate + H2O -> Glycerol 3-phosphate + H+ + tetradecenoate (n-C14:1)  (cytosol)
   Genes: B743_RS0108490 or B743_RS0102970 or B743_RS0103940 or B743_RS0103400
   MetaNetX MNXR69333

46. glycerol-3-phosphate acyltransferase (C16:0), EC 2.3.1.15
   Glycerol 3-phosphate + Palmitoyl-ACP (n-C16:0ACP) -> 1-hexadecanoyl-sn-glycerol 3-phosphate + acyl carrier protein  (cytosol)
   Genes: B743_RS0106450
   MetaNetX MNXR69067

47. palmitoyl-1-acylglycerol-3-phosphate O-acyltransferase, EC 2.3.1.51
   1-hexadecanoyl-sn-glycerol 3-phosphate + Palmitoyl-CoA (n-C16:0CoA) -> CoA + 1,2-dihexadecanoyl-sn-glycerol 3-phosphate  (cytosol)
   Genes: B743_RS0102270 or B743_RS0101470
   MetaNetX MNXR94332

48. CDP-diacylglycerol synthetase (n-C16:0), EC 2.7.7.41
   CTP + H+ + 1,2-dihexadecanoyl-sn-glycerol 3-phosphate -> CDP-1,2-dihexadecanoylglycerol + Diphosphate  (cytosol)
   Genes: B743_RS0112125
   MetaNetX MNXR82153

49. Phosphatidylglycerol synthase (n-C16:0), EC 2.7.8.5
   CDP-1,2-dihexadecanoylglycerol + Glycerol 3-phosphate -> CMP + H+ + Phosphatidylglycerophosphate (dihexadecanoyl, n-C16:0)  (cytosol)
   Genes: B743_RS0111350
   MetaNetX MNXR69695

50. phosphatidylglycerol phosphate phosphatase (n-C16:0), EC 3.1.3.27
   H2O + Phosphatidylglycerophosphate (dihexadecanoyl, n-C16:0) -> Phosphatidylglycerol (dihexadecanoyl, n-C16:0) + phosphate  (cytosol)
   Genes: B743_RS0101725
   MetaNetX MNXR69683

51. Phosphatidylserine syntase (n-C16:0), EC 2.7.8.8
   CDP-1,2-dihexadecanoylglycerol + L-serine -> CMP + H+ + phosphatidylserine (dihexadecanoyl, n-C16:0)  (cytosol)
   Genes: B743_RS0108175
   MetaNetX MNXR69815

52. Phosphatidylserine decarboxylase (n-C16:0), EC 4.1.1.65
   H+ + phosphatidylserine (dihexadecanoyl, n-C16:0) -> CO2 + phosphatidylethanolamine (dihexadecanoyl, n-C16:0)  (cytosol)
   Genes: B743_RS0101785
   MetaNetX MNXR69804

53. 1-hexadecanoyl-sn-glycerol 3-phosphate O-acyltransferase (n-C16:0), EC 2.3.1.51
   1-hexadecanoyl-sn-glycerol 3-phosphate + Palmitoyl-ACP (n-C16:0ACP) -> acyl carrier protein + 1,2-dihexadecanoyl-sn-glycerol 3-phosphate  (cytosol)
   Genes: B743_RS0101470 or B743_RS0102270
   MetaNetX MNXR81583

54. Lysophospholipase L1 (2-acylglycerophosphotidate, n-C16:0), EC 3.1.1.5
   1-hexadecanoyl-sn-glycerol 3-phosphate + H2O -> Glycerol 3-phosphate + H+ + Hexadecanoate (n-C16:0)  (cytosol)
   Genes: B743_RS0108490 or B743_RS0103400 or B743_RS0103940 or B743_RS0102970
   MetaNetX MNXR69334

55. glycerol-3-phosphate acyltransferase (C16:1), EC 2.3.1.15
   Glycerol 3-phosphate + cis-hexadec-9-enoyl-[acyl-carrier protein] (n-C16:1) -> 1-hexadec-9-enoyl-sn-glycerol 3-phosphate + acyl carrier protein  (cytosol)
   Genes: B743_RS0106450
   MetaNetX MNXR82925

56. 1-hexadec-7-enoyl-sn-glycerol 3-phosphate O-acyltransferase (n-C16:1), EC 2.3.1.51
   1-hexadec-9-enoyl-sn-glycerol 3-phosphate + cis-hexadec-9-enoyl-[acyl-carrier protein] (n-C16:1) -> acyl carrier protein + 1,2-dihexadec-9-enoyl-sn-glycerol 3-phosphate  (cytosol)
   Genes: B743_RS0102270 or B743_RS0101470
   MetaNetX MNXR81585

57. CDP-diacylglycerol synthetase (n-C16:1), EC 2.7.7.41
   CTP + H+ + 1,2-dihexadec-9-enoyl-sn-glycerol 3-phosphate -> CDP-1,2-dihexadec-9-enoylglycerol + Diphosphate  (cytosol)
   Genes: B743_RS0112125
   MetaNetX MNXR68652

58. Phosphatidylglycerol synthase (n-C16:1), EC 2.7.8.5
   CDP-1,2-dihexadec-9-enoylglycerol + Glycerol 3-phosphate -> CMP + H+ + Phosphatidylglycerophosphate (dihexadec-9-enoyl, n-C16:1)  (cytosol)
   Genes: B743_RS0111350
   MetaNetX MNXR69697

59. phosphatidylglycerol phosphate phosphatase (n-C16:1), EC 3.1.3.27
   H2O + Phosphatidylglycerophosphate (dihexadec-9-enoyl, n-C16:1) -> Phosphatidylglycerol (dihexadec-9-enoyl, n-C16:1) + phosphate  (cytosol)
   Genes: B743_RS0101725
   MetaNetX MNXR69685

60. Phosphatidylserine syntase (n-C16:1), EC 2.7.8.8
   CDP-1,2-dihexadec-9-enoylglycerol + L-serine -> CMP + H+ + phosphatidylserine (dihexadec-9-enoyl, n-C16:1)  (cytosol)
   Genes: B743_RS0108175
   MetaNetX MNXR69816

61. Phosphatidylserine decarboxylase (n-C16:1), EC 4.1.1.65
   H+ + phosphatidylserine (dihexadec-9-enoyl, n-C16:1) -> CO2 + phosphatidylethanolamine (dihexadec-9enoyl, n-C16:1)  (cytosol)
   Genes: B743_RS0101785
   MetaNetX MNXR84036

62. Lysophospholipase L1 (2-acylglycerophosphotidate, n-C16:1), EC 3.1.1.5
   1-hexadec-9-enoyl-sn-glycerol 3-phosphate + H2O -> Glycerol 3-phosphate + H+ + Hexadecenoate (n-C16:1)  (cytosol)
   Genes: B743_RS0103400 or B743_RS0103940 or B743_RS0102970 or B743_RS0108490
   MetaNetX MNXR80380

63. glycerol-3-phosphate acyltransferase (C18:0), EC 2.3.1.15
   Glycerol 3-phosphate + Octadecanoyl-ACP (n-C18:0ACP) -> 1-octadecanoyl-sn-glycerol 3-phosphate + acyl carrier protein  (cytosol)
   Genes: B743_RS0106450
   MetaNetX MNXR82926

64. stearoyl-1-acylglycerol-3-phosphate O-acyltransferase, EC 2.3.1.51
   1-octadecanoyl-sn-glycerol 3-phosphate + Stearoyl-CoA (n-C18:0CoA) -> CoA + 1,2-dioctadecanoyl-sn-glycerol 3-phosphate  (cytosol)
   Genes: B743_RS0102270 or B743_RS0101470
   MetaNetX MNXR94334

65. CDP-diacylglycerol synthetase (n-C18:0), EC 2.7.7.41
   CTP + H+ + 1,2-dioctadecanoyl-sn-glycerol 3-phosphate -> CDP-1,2-dioctadecanoylglycerol + Diphosphate  (cytosol)
   Genes: B743_RS0112125
   MetaNetX MNXR82154

66. Phosphatidylglycerol synthase (n-C18:0), EC 2.7.8.5
   CDP-1,2-dioctadecanoylglycerol + Glycerol 3-phosphate -> CMP + H+ + Phosphatidylglycerophosphate (dioctadecanoyl, n-C18:0)  (cytosol)
   Genes: B743_RS0111350
   MetaNetX MNXR69698

67. phosphatidylglycerol phosphate phosphatase (n-C18:0), EC 3.1.3.27
   H2O + Phosphatidylglycerophosphate (dioctadecanoyl, n-C18:0) -> Phosphatidylglycerol (dioctadecanoyl, n-C18:0) + phosphate  (cytosol)
   Genes: B743_RS0101725
   MetaNetX MNXR69686

68. Phosphatidylserine syntase (n-C18:0), EC 2.7.8.8
   CDP-1,2-dioctadecanoylglycerol + L-serine -> CMP + H+ + phosphatidylserine (dioctadecanoyl, n-C18:0)  (cytosol)
   Genes: B743_RS0108175
   MetaNetX MNXR69817

69. Phosphatidylserine decarboxylase (n-C18:0), EC 4.1.1.65
   H+ + phosphatidylserine (dioctadecanoyl, n-C18:0) -> CO2 + phosphatidylethanolamine (dioctadecanoyl, n-C18:0)  (cytosol)
   Genes: B743_RS0101785
   MetaNetX MNXR69806

70. 1-octadecanoyl-sn-glycerol 3-phosphate O-acyltransferase (n-C18:0), EC 2.3.1.51
   1-octadecanoyl-sn-glycerol 3-phosphate + Octadecanoyl-ACP (n-C18:0ACP) -> acyl carrier protein + 1,2-dioctadecanoyl-sn-glycerol 3-phosphate  (cytosol)
   Genes: B743_RS0102270 or B743_RS0101470
   MetaNetX MNXR81586

71. Lysophospholipase L1 (2-acylglycerophosphotidate, n-C18:0), EC 3.1.1.5
   1-octadecanoyl-sn-glycerol 3-phosphate + H2O -> Glycerol 3-phosphate + H+ + octadecanoate (n-C18:0)  (cytosol)
   Genes: B743_RS0108490 or B743_RS0102970 or B743_RS0103940 or B743_RS0103400
   MetaNetX MNXR69336

72. glycerol-3-phosphate acyltransferase (C18:1), EC 2.3.1.15
   Glycerol 3-phosphate + cis-octadec-11-enoyl-[acyl-carrier protein] (n-C18:1) -> 1-octadec-11-enoyl-sn-glycerol 3-phosphate + acyl carrier protein  (cytosol)
   Genes: B743_RS0106450
   MetaNetX MNXR82928

73. 1-octadec-7-enoyl-sn-glycerol 3-phosphate O-acyltransferase (n-C18:1), EC 2.3.1.51
   1-octadec-11-enoyl-sn-glycerol 3-phosphate + cis-octadec-11-enoyl-[acyl-carrier protein] (n-C18:1) -> acyl carrier protein + 1,2-dioctadec-11-enoyl-sn-glycerol 3-phosphate  (cytosol)
   Genes: B743_RS0101470 or B743_RS0102270
   MetaNetX MNXR81588

74. CDP-diacylglycerol synthetase (n-C18:1), EC 2.7.7.41
   CTP + H+ + 1,2-dioctadec-11-enoyl-sn-glycerol 3-phosphate -> CDP-1,2-dioctadec-11-enoylglycerol + Diphosphate  (cytosol)
   Genes: B743_RS0112125
   MetaNetX MNXR68654

75. Phosphatidylglycerol synthase (n-C18:1), EC 2.7.8.5
   CDP-1,2-dioctadec-11-enoylglycerol + Glycerol 3-phosphate -> CMP + H+ + Phosphatidylglycerophosphate (dioctadec-11-enoyl, n-C18:1)  (cytosol)
   Genes: B743_RS0111350
   MetaNetX MNXR69699

76. phosphatidylglycerol phosphate phosphatase (n-C18:1), EC 3.1.3.27
   H2O + Phosphatidylglycerophosphate (dioctadec-11-enoyl, n-C18:1) -> Phosphatidylglycerol (dioctadec-11-enoyl, n-C18:1) + phosphate  (cytosol)
   Genes: B743_RS0101725
   MetaNetX MNXR69687

77. Phosphatidylserine syntase (n-C18:1), EC 2.7.8.8
   CDP-1,2-dioctadec-11-enoylglycerol + L-serine -> CMP + H+ + phosphatidylserine (dioctadec-11-enoyl, n-C18:1)  (cytosol)
   Genes: B743_RS0108175
   MetaNetX MNXR69818

78. Phosphatidylserine decarboxylase (n-C18:1), EC 4.1.1.65
   H+ + phosphatidylserine (dioctadec-11-enoyl, n-C18:1) -> CO2 + phosphatidylethanolamine (dioctadec-11-enoyl, n-C18:1)  (cytosol)
   Genes: B743_RS0101785
   MetaNetX MNXR69807

79. Lysophospholipase L1 (2-acylglycerophosphotidate, n-C18:1), EC 3.1.1.5
   1-octadec-11-enoyl-sn-glycerol 3-phosphate + H2O -> Glycerol 3-phosphate + H+ + octadecenoate (n-C18:1)  (cytosol)
   Genes: B743_RS0108490 or B743_RS0102970 or B743_RS0103940 or B743_RS0103400
   MetaNetX MNXR69337

80. anteisopentadecanoyl-glycerol-3-phosphate O-acyltransferase, EC 2.3.1.15
   fa4coa,Anteiso-C15:0 CoA Anteisopentadecanoyl-CoA + Glycerol 3-phosphate + H+ -> 1-anteisopentadecanoyl-sn-glycerol 3-phosphate (12-methyl-tetradecanoyl, anteiso-C15) + CoA  (cytosol)
   Genes: B743_RS0106450
   MetaNetX MNXR28666

81. anteisopentadecanoyl-1-acylglycerol-3-phosphate O-acyltransferase, EC 2.3.1.51
   1-anteisopentadecanoyl-sn-glycerol 3-phosphate (12-methyl-tetradecanoyl, anteiso-C15) + fa4coa,Anteiso-C15:0 CoA Anteisopentadecanoyl-CoA -> CoA + H+ + 1,2-dianteisopentadecanoyl-sn-glycerol 3-phosphate (12-methyl-tetradecanoyl, anteiso-C15)  (cytosol)
   Genes: B743_RS0102270 or B743_RS0101470
   MetaNetX MNXR28675

82. anteisopentadecanoyl-phosphatidate cytidylyltransferase, EC 2.7.7.41
   CTP + H+ + 1,2-dianteisopentadecanoyl-sn-glycerol 3-phosphate (12-methyl-tetradecanoyl, anteiso-C15) -> CDP-1,2-dianteisopentadecanoylglycerol (12-methyl-tetradecanoyl, anteiso-C15) + Diphosphate  (cytosol)
   Genes: B743_RS0112125
   MetaNetX MNXR80505

83. anteisopentadecanoyl-CDPdiacylglycerolsn-glycerol-3-phosphate 3-phosphatidyltransferase, EC 2.7.8.5
   CDP-1,2-dianteisopentadecanoylglycerol (12-methyl-tetradecanoyl, anteiso-C15) + Glycerol 3-phosphate -> CMP + H+ + Phosphatidylglycerophosphate (12-methyl-tetradecanoyl, anteiso-C15)  (cytosol)
   Genes: B743_RS0111350
   MetaNetX MNXR28720

84. anteisopentadecanoyl-Phosphatidylglycerophosphate phosphohydrolase, EC 3.1.3.27
   H2O + Phosphatidylglycerophosphate (12-methyl-tetradecanoyl, anteiso-C15) -> Phosphatidylglycerol (12-methyl-tetradecanoyl, anteiso-C15) + phosphate  (cytosol)
   Genes: B743_RS0101725
   MetaNetX MNXR28726

85. anteisopentadecanoyl-CDPdiacylglycerol-serine O-phosphatidyltransferase, EC 2.7.8.8
   CDP-1,2-dianteisopentadecanoylglycerol (12-methyl-tetradecanoyl, anteiso-C15) + L-serine -> CMP + H+ + Phosphatidylserine (12-methyl-tetradecanoyl, anteiso-C15)  (cytosol)
   Genes: B743_RS0108175
   MetaNetX MNXR28687

86. anteisopentadecanoyl-phosphatidylserine decarboxylase, EC 4.1.1.65
   H+ + Phosphatidylserine (12-methyl-tetradecanoyl, anteiso-C15) -> CO2 + Phosphatidylethanolamine (12-methyl-tetradecanoyl, anteiso-C15)  (cytosol)
   Genes: B743_RS0101785
   MetaNetX MNXR28693

87. anteisoheptadecanoyl-glycerol-3-phosphate O-acyltransferase, EC 2.3.1.15
   fa12coa,Anteiso-C17:0 CoA Anteisoheptadecanoyl-CoA + Glycerol 3-phosphate -> 1-anteisoheptadecanoyl-sn-glycerol 3-phosphate (14-methyl-hexadecanoyl, anteiso-C17) + CoA  (cytosol)
   Genes: B743_RS0106450
   MetaNetX MNXR28663

88. anteisoheptadecanoyl-1-acylglycerol-3-phosphate O-acyltransferase, EC 2.3.1.51
   1-anteisoheptadecanoyl-sn-glycerol 3-phosphate (14-methyl-hexadecanoyl, anteiso-C17) + fa12coa,Anteiso-C17:0 CoA Anteisoheptadecanoyl-CoA -> CoA + 1,2-dianteisoheptadecanoyl-sn-glycerol 3-phosphate (14-methyl-hexadecanoyl, anteiso-C17)  (cytosol)
   Genes: B743_RS0101470 or B743_RS0102270
   MetaNetX MNXR28671

89. anteisoheptadecanoyl-phosphatidate cytidylyltransferase, EC 2.7.7.41
   CTP + H+ + 1,2-dianteisoheptadecanoyl-sn-glycerol 3-phosphate (14-methyl-hexadecanoyl, anteiso-C17) -> CDP-1,2-dianteisoheptadecanoylglycerol (14-methyl-hexadecanoyl, anteiso-C17) + Diphosphate  (cytosol)
   Genes: B743_RS0112125
   MetaNetX MNXR80502

90. anteisoheptadecanoyl-CDPdiacylglycerolsn-glycerol-3-phosphate 3-phosphatidyltransferase, EC 2.7.8.5
   CDP-1,2-dianteisoheptadecanoylglycerol (14-methyl-hexadecanoyl, anteiso-C17) + Glycerol 3-phosphate -> CMP + H+ + Phosphatidylglycerophosphate (14-methyl-hexadecanoyl, anteiso-C17)  (cytosol)
   Genes: B743_RS0111350
   MetaNetX MNXR28717

91. anteisoheptadecanoyl-Phosphatidylglycerophosphate phosphohydrolase, EC 3.1.3.27
   H2O + Phosphatidylglycerophosphate (14-methyl-hexadecanoyl, anteiso-C17) -> Phosphatidylglycerol (14-methyl-hexadecanoyl, anteiso-C17) + phosphate  (cytosol)
   Genes: B743_RS0101725
   MetaNetX MNXR28723

92. anteisoheptadecanoyl-CDPdiacylglycerol-serine O-phosphatidyltransferase, EC 2.7.8.8
   CDP-1,2-dianteisoheptadecanoylglycerol (14-methyl-hexadecanoyl, anteiso-C17) + L-serine -> CMP + H+ + Phosphatidylserine (14-methyl-hexadecanoyl, anteiso-C17)  (cytosol)
   Genes: B743_RS0108175
   MetaNetX MNXR28684

93. anteisoheptadecanoyl-phosphatidylserine decarboxylase, EC 4.1.1.65
   H+ + Phosphatidylserine (14-methyl-hexadecanoyl, anteiso-C17) -> CO2 + Phosphatidylethanolamine (14-methyl-hexadecanoyl, anteiso-C17)  (cytosol)
   Genes: B743_RS0101785
   MetaNetX MNXR28690

94. isotetradecanoyl-glycerol-3-phosphate O-acyltransferase, EC 2.3.1.15
   Glycerol 3-phosphate + H+ + fa1coa,Iso-C14:0 CoA Isotetradecanoyl-CoA -> 1-isotetradecanoyl-sn-glycerol 3-phosphate (12-methyl-tridecanoyl, iso-C14) + CoA  (cytosol)
   Genes: B743_RS0106450
   MetaNetX MNXR28664

95. isotetradecanoyl-1-acylglycerol-3-phosphate O-acyltransferase, EC 2.3.1.51
   1-isotetradecanoyl-sn-glycerol 3-phosphate (12-methyl-tridecanoyl, iso-C14) + fa1coa,Iso-C14:0 CoA Isotetradecanoyl-CoA -> CoA + H+ + 1,2-diisotetradecanoyl-sn-glycerol 3-phosphate (12-methyl-tridecanoyl, iso-C14)  (cytosol)
   Genes: B743_RS0101470 or B743_RS0102270
   MetaNetX MNXR28673